Metabolic pathways - Haemophilus influenzae C486 (part 2 of 5)
KEGG pathway hic01100
Organism: Haemophilus influenzae C486 (Prokaryotes > Bacteria > other Gammaproteobacteria > Haemophilus)
The steps and any description are KEGG's general ones. This genome's genes are matched to them by orthology.

Pimeloyl-ACP biosynthesis, BioC-BioH pathway, malonyl-ACP => pimeloyl-ACP (module M00572, complete in this genome):
5. Enoylglutaryl-[acp] methyl ester <=> Glutaryl-[acp] methyl ester. Enoylglutaryl-[acp] methyl ester + NADPH + H+ <=> Glutaryl-[acp] methyl ester + NADP+ (R10118, EC 1.3.1.10). Catalysed by enoyl-[acyl-carrier protein] reductase I: fabI.
6. Glutaryl-[acp] methyl ester <=> 3-Ketopimeloyl-[acp] methyl ester. Glutaryl-[acp] methyl ester + Malonyl-[acyl-carrier protein] <=> 3-Ketopimeloyl-[acp] methyl ester + CO2 + Acyl-carrier protein (R10119, EC 2.3.1.41). Catalysed by 3-oxoacyl-[acyl-carrier-protein] synthase I: fabB.
7. 3-Ketopimeloyl-[acp] methyl ester <=> 3-Hydroxypimeloyl-[acp] methyl ester. 3-Ketopimeloyl-[acp] methyl ester + NADPH + H+ <=> 3-Hydroxypimeloyl-[acp] methyl ester + NADP+ (R10120, EC 1.1.1.100). Catalysed by 3-oxoacyl-[acyl-carrier protein] reductase: fabG.
8. 3-Hydroxypimeloyl-[acp] methyl ester <=> Enoylpimeloyl-[acp] methyl ester. 3-Hydroxypimeloyl-[acp] methyl ester <=> Enoylpimeloyl-[acp] methyl ester + H2O (R10121, EC 4.2.1.59). Catalysed by 3-hydroxyacyl-[acyl-carrier-protein] dehydratase: fabZ.
9. Enoylpimeloyl-[acp] methyl ester <=> Pimeloyl-[acyl-carrier protein] methyl ester. Enoylpimeloyl-[acp] methyl ester + NADPH + H+ <=> Pimeloyl-[acyl-carrier protein] methyl ester + NADP+ (R10122, EC 1.3.1.10). Catalysed by enoyl-[acyl-carrier protein] reductase I: fabI.
10. Pimeloyl-[acyl-carrier protein] methyl ester <=> Pimeloyl-[acyl-carrier protein]. Pimeloyl-[acyl-carrier protein] methyl ester + H2O <=> Pimeloyl-[acyl-carrier protein] + Methanol (R09725, EC 3.1.1.85). Catalysed by pimeloyl-[acyl-carrier protein] methyl ester esterase: NTHIC486_01155.

Deoxyribonucleotide biosynthesis, ADP/GDP/CDP/UDP => dATP/dGTP/dCTP/dUTP (module M00053, complete in this genome):
1. ADP <=> dADP. dADP + Thioredoxin disulfide + H2O <=> Thioredoxin + ADP (R02017, EC 1.17.4.1). Catalysed by ribonucleoside-diphosphate reductase alpha chain: nrdA (NTHIC486_01450); ribonucleoside-diphosphate reductase beta chain: nrdB (NTHIC486_01451).
2. dADP <=> dATP. ATP + dADP <=> ADP + dATP (R01137, EC 2.7.4.6). Catalysed by nucleoside-diphosphate kinase: ndk (NTHIC486_00106).
3. New starting compound: GDP <=> dGDP. dGDP + Thioredoxin disulfide + H2O <=> GDP + Thioredoxin (R02019, EC 1.17.4.1). Catalysed by ribonucleoside-diphosphate reductase alpha chain: nrdA; ribonucleoside-diphosphate reductase beta chain: nrdB.
4. dGDP <=> dGTP. ATP + dGDP <=> ADP + dGTP (R01857, EC 2.7.4.6). Catalysed by nucleoside-diphosphate kinase: ndk.
5. New starting compound: CDP <=> dCDP. dCDP + Thioredoxin disulfide + H2O <=> Thioredoxin + CDP (R02024, EC 1.17.4.1). Catalysed by ribonucleoside-diphosphate reductase alpha chain: nrdA; ribonucleoside-diphosphate reductase beta chain: nrdB.
6. dCDP <=> dCTP. ATP + dCDP <=> ADP + dCTP (R02326, EC 2.7.4.6). Catalysed by nucleoside-diphosphate kinase: ndk.
7. New starting compound: UDP <=> dUDP. dUDP + Thioredoxin disulfide + H2O <=> Thioredoxin + UDP (R02018, EC 1.17.4.1). Catalysed by ribonucleoside-diphosphate reductase alpha chain: nrdA; ribonucleoside-diphosphate reductase beta chain: nrdB.
8. dUDP <=> dUTP. ATP + dUDP <=> ADP + dUTP (R02331, EC 2.7.4.6). Catalysed by nucleoside-diphosphate kinase: ndk.

Gluconeogenesis, oxaloacetate => fructose-6P (module M00003, complete in this genome):
1. Oxaloacetate <=> Phosphoenolpyruvate. ATP + Oxaloacetate <=> ADP + Phosphoenolpyruvate + CO2 (R00341, EC 4.1.1.49). Catalysed by phosphoenolpyruvate carboxykinase (ATP): pckA (NTHIC486_00165).
2. Phosphoenolpyruvate <=> 2-Phospho-D-glycerate. 2-Phospho-D-glycerate <=> Phosphoenolpyruvate + H2O (R00658, EC 4.2.1.11). Catalysed by enolase 1/2/3: eno (NTHIC486_00042).
3. 2-Phospho-D-glycerate <=> 3-Phospho-D-glycerate (R01518, EC 5.4.2.11). Catalysed by 2,3-bisphosphoglycerate-dependent phosphoglycerate mutase: gpmA (NTHIC486_00224).
4. 3-Phospho-D-glycerate <=> 3-Phospho-D-glyceroyl phosphate. ATP + 3-Phospho-D-glycerate <=> ADP + 3-Phospho-D-glyceroyl phosphate (R01512, EC 2.7.2.3). Catalysed by phosphoglycerate kinase: pgk (NTHIC486_00467).
5. 3-Phospho-D-glyceroyl phosphate <=> D-Glyceraldehyde 3-phosphate. D-Glyceraldehyde 3-phosphate + Orthophosphate + NAD+ <=> 3-Phospho-D-glyceroyl phosphate + NADH + H+ (R01061, EC 1.2.1.12). Catalysed by glyceraldehyde 3-phosphate dehydrogenase (phosphorylating): gapA (NTHIC486_01043).
6. D-Glyceraldehyde 3-phosphate <=> Glycerone phosphate (R01015, EC 5.3.1.1). Catalysed by triosephosphate isomerase (TIM): tpiA (NTHIC486_00303).
7. Glycerone phosphate + D-Glyceraldehyde 3-phosphate <=> D-Fructose 1,6-bisphosphate. D-Fructose 1,6-bisphosphate <=> Glycerone phosphate + D-Glyceraldehyde 3-phosphate (R01068, EC 4.1.2.13). Catalysed by fructose-bisphosphate aldolase, class II: fbaA (NTHIC486_00468).
8. D-Fructose 1,6-bisphosphate <=> D-Fructose 6-phosphate. D-Fructose 1,6-bisphosphate + H2O <=> D-Fructose 6-phosphate + Orthophosphate (R00762, EC 3.1.3.11). Catalysed by fructose-1,6-bisphosphatase II: glpX (NTHIC486_00328); fructose-1,6-bisphosphatase I: fbp (NTHIC486_01525).

PreQ1 biosynthesis, GTP => 7-Aminomethyl-7-deazaguanine (module M00988, complete in this genome):
1. GTP <=> Formamidopyrimidine nucleoside triphosphate. Reaction R00428 (folE), as in step 1 of module M00126.
2. Formamidopyrimidine nucleoside triphosphate <=> 2,5-Diaminopyrimidine nucleoside triphosphate. Reaction R05046 (folE), as in step 2 of module M00126.
3. 2,5-Diaminopyrimidine nucleoside triphosphate <=> 2,5-Diamino-6-(5'-triphosphoryl-3',4'-trihydroxy-2'-oxopentyl)-amino-4-oxopyrimidine. Reaction R05048 (folE), as in step 3 of module M00126.
4. 2,5-Diamino-6-(5'-triphosphoryl-3',4'-trihydroxy-2'-oxopentyl)-amino-4-oxopyrimidine <=> 7,8-Dihydroneopterin 3'-triphosphate. Reaction R04639 (folE), as in step 4 of module M00126.
5. 7,8-Dihydroneopterin 3'-triphosphate <=> 6-Carboxy-5,6,7,8-tetrahydropterin. 7,8-Dihydroneopterin 3'-triphosphate + H2O <=> 6-Carboxy-5,6,7,8-tetrahydropterin + Acetaldehyde + Triphosphate (R09959, EC 4.1.2.50). Catalysed by 6-pyruvoyltetrahydropterin/6-carboxytetrahydropterin synthase: queD (NTHIC486_01555).
6. 6-Carboxy-5,6,7,8-tetrahydropterin <=> 7-Carboxy-7-carbaguanine. 6-Carboxy-5,6,7,8-tetrahydropterin <=> 7-Carboxy-7-carbaguanine + Ammonia (R10002, EC 4.3.99.3). Catalysed by 7-carboxy-7-deazaguanine synthase: queE (NTHIC486_01556).
7. 7-Carboxy-7-carbaguanine <=> 7-Cyano-7-carbaguanine. 2 ATP + Ammonia + 7-Carboxy-7-carbaguanine <=> 2 AMP + 2 Diphosphate + 7-Cyano-7-carbaguanine (R09978, EC 6.3.4.20). Catalysed by 7-cyano-7-deazaguanine synthase: queC (NTHIC486_01554).
8. 7-Cyano-7-carbaguanine <=> 7-Aminomethyl-7-carbaguanine. 7-Aminomethyl-7-carbaguanine + 2 NADP+ <=> 7-Cyano-7-carbaguanine + 2 NADPH + 2 H+ (R07605, EC 1.7.1.13). Catalysed by 7-cyano-7-deazaguanine reductase: queF (NTHIC486_01373).

Shikimate pathway, phosphoenolpyruvate + erythrose-4P => chorismate (module M00022, complete in this genome):
1. Phosphoenolpyruvate + D-Erythrose 4-phosphate <=> 2-Dehydro-3-deoxy-D-arabino-heptonate 7-phosphate. Phosphoenolpyruvate + D-Erythrose 4-phosphate + H2O <=> 2-Dehydro-3-deoxy-D-arabino-heptonate 7-phosphate + Orthophosphate (R01826, EC 2.5.1.54). Catalysed by 3-deoxy-7-phosphoheptulonate synthase: aroG (NTHIC486_01160).
2. 2-Dehydro-3-deoxy-D-arabino-heptonate 7-phosphate <=> 3-Dehydroquinate. 2-Dehydro-3-deoxy-D-arabino-heptonate 7-phosphate <=> 3-Dehydroquinate + Orthophosphate (R03083, EC 4.2.3.4). Catalysed by 3-dehydroquinate synthase: aroB (NTHIC486_00823).
3. 3-Dehydroquinate <=> 3-Dehydroshikimate. 3-Dehydroquinate <=> 3-Dehydroshikimate + H2O (R03084, EC 4.2.1.10). Catalysed by 3-dehydroquinate dehydratase II: aroQ (NTHIC486_00004).
4. 3-Dehydroshikimate <=> Shikimate. Shikimate + NADP+ <=> 3-Dehydroshikimate + NADPH + H+ (R02413, EC 1.1.1.25). Catalysed by shikimate dehydrogenase: aroE (NTHIC486_00340).
5. Shikimate <=> Shikimate 3-phosphate. ATP + Shikimate <=> ADP + Shikimate 3-phosphate (R02412, EC 2.7.1.71). Catalysed by shikimate kinase: aroK (NTHIC486_00824).
6. Shikimate 3-phosphate <=> 5-O-(1-Carboxyvinyl)-3-phosphoshikimate. Phosphoenolpyruvate + Shikimate 3-phosphate <=> Orthophosphate + 5-O-(1-Carboxyvinyl)-3-phosphoshikimate (R03460, EC 2.5.1.19). Catalysed by 3-phosphoshikimate 1-carboxyvinyltransferase: aroA (NTHIC486_01119).
7. 5-O-(1-Carboxyvinyl)-3-phosphoshikimate <=> Chorismate. 5-O-(1-Carboxyvinyl)-3-phosphoshikimate <=> Chorismate + Orthophosphate (R01714, EC 4.2.3.5). Catalysed by chorismate synthase: aroC (NTHIC486_00835).

UDP-MurNAc biosynthesis, Fru-6P => UDP-MurNAc (module M00995, complete in this genome):
1. D-Fructose 6-phosphate <=> D-Glucosamine 6-phosphate. L-Glutamine + D-Fructose 6-phosphate <=> L-Glutamate + D-Glucosamine 6-phosphate (R00768, EC 2.6.1.16). Catalysed by glutamine---fructose-6-phosphate transaminase (isomerizing): glmS (NTHIC486_00559).
2. D-Glucosamine 6-phosphate <=> alpha-D-Glucosamine 1-phosphate. alpha-D-Glucosamine 1-phosphate <=> D-Glucosamine 6-phosphate (R02060, EC 5.4.2.10). Catalysed by phosphoglucosamine mutase: glmM_3 (NTHIC486_01248).
3. alpha-D-Glucosamine 1-phosphate <=> N-Acetyl-alpha-D-glucosamine 1-phosphate. Acetyl-CoA + alpha-D-Glucosamine 1-phosphate <=> CoA + N-Acetyl-alpha-D-glucosamine 1-phosphate (R05332, EC 2.3.1.157). Catalysed by bifunctional UDP-N-acetylglucosamine pyrophosphorylase / glucosamine-1-phosphate N-acetyltransferase: glmU (NTHIC486_00359).
4. N-Acetyl-alpha-D-glucosamine 1-phosphate <=> UDP-N-acetyl-alpha-D-glucosamine. UTP + N-Acetyl-alpha-D-glucosamine 1-phosphate <=> Diphosphate + UDP-N-acetyl-alpha-D-glucosamine (R00416, EC 2.7.7.23). Catalysed by bifunctional UDP-N-acetylglucosamine pyrophosphorylase / glucosamine-1-phosphate N-acetyltransferase: glmU.
5. UDP-N-acetyl-alpha-D-glucosamine <=> UDP-N-acetyl-3-(1-carboxyvinyl)-D-glucosamine. Phosphoenolpyruvate + UDP-N-acetyl-alpha-D-glucosamine <=> UDP-N-acetyl-3-(1-carboxyvinyl)-D-glucosamine + Orthophosphate (R00660, EC 2.5.1.7). Catalysed by UDP-N-acetylglucosamine 1-carboxyvinyltransferase: murA (NTHIC486_01712).
6. UDP-N-acetyl-3-(1-carboxyvinyl)-D-glucosamine <=> UDP-N-acetylmuramate. UDP-N-acetylmuramate + NAD+ <=> UDP-N-acetyl-3-(1-carboxyvinyl)-D-glucosamine + NADH + H+ (R03191, EC 1.3.1.98). Catalysed by UDP-N-acetylmuramate dehydrogenase: murB (NTHIC486_00725). Alternatively: UDP-N-acetylmuramate + NADP+ <=> UDP-N-acetyl-3-(1-carboxyvinyl)-D-glucosamine + NADPH + H+ (R03192, EC 1.3.1.98). Catalysed by UDP-N-acetylmuramate dehydrogenase: murB.

Tryptophan biosynthesis, chorismate => tryptophan (module M00023, complete in this genome):
1. Chorismate <=> Anthranilate. Chorismate + Ammonia <=> Anthranilate + Pyruvate + H2O (R00985, EC 4.1.3.27). Catalysed by anthranilate synthase component I: trpE (NTHIC486_01319); anthranilate synthase component II: trpG_1 (NTHIC486_01318). Alternatively: Chorismate + L-Glutamine <=> Anthranilate + Pyruvate + L-Glutamate (R00986, EC 4.1.3.27). Catalysed by anthranilate synthase component I: trpE; anthranilate synthase component II: trpG_1.
2. Anthranilate <=> N-(5-Phospho-D-ribosyl)anthranilate. N-(5-Phospho-D-ribosyl)anthranilate + Diphosphate <=> Anthranilate + 5-Phospho-alpha-D-ribose 1-diphosphate (R01073, EC 2.4.2.18). Catalysed by anthranilate phosphoribosyltransferase: trpD (NTHIC486_01316).
3. N-(5-Phospho-D-ribosyl)anthranilate <=> 1-(2-Carboxyphenylamino)-1-deoxy-D-ribulose 5-phosphate (R03509, EC 5.3.1.24). Catalysed by indole-3-glycerol phosphate synthase / phosphoribosylanthranilate isomerase: trpC (NTHIC486_01315).
4. 1-(2-Carboxyphenylamino)-1-deoxy-D-ribulose 5-phosphate <=> Indoleglycerol phosphate. 1-(2-Carboxyphenylamino)-1-deoxy-D-ribulose 5-phosphate <=> Indoleglycerol phosphate + CO2 + H2O (R03508, EC 4.1.1.48). Catalysed by indole-3-glycerol phosphate synthase / phosphoribosylanthranilate isomerase: trpC.
5. Indoleglycerol phosphate <=> L-Tryptophan. L-Serine + Indoleglycerol phosphate <=> L-Tryptophan + D-Glyceraldehyde 3-phosphate + H2O (R02722, EC 4.2.1.20). Catalysed by tryptophan synthase alpha chain: trpA (NTHIC486_01279); tryptophan synthase beta chain: trpB (NTHIC486_01280).

Pyrimidine deoxyribonucleotide biosynthesis, UDP => dTTP (module M00938, complete in this genome):
1. UDP <=> dUDP. Reaction R02018 (nrdA, nrdB), as in step 7 of module M00053.
2. dUDP <=> dUTP. Reaction R02331 (ndk), as in step 8 of module M00053.
3. dUTP <=> dUMP. dUTP + H2O <=> dUMP + Diphosphate (R02100, EC 3.6.1.23). Catalysed by dUTP diphosphatase: dut (NTHIC486_00019).
4. dUMP <=> dTMP. dUMP + 5,10-Methylenetetrahydrofolate <=> Dihydrofolate + dTMP (R02101, EC 2.1.1.45). Catalysed by thymidylate synthase: thyA (NTHIC486_00077).
5. dTMP <=> dTDP. ATP + dTMP <=> ADP + dTDP (R02094, EC 2.7.4.9). Catalysed by dTMP kinase: tmk (NTHIC486_00531).
6. dTDP <=> dTTP. ATP + dTDP <=> ADP + dTTP (R02093, EC 2.7.4.6). Catalysed by nucleoside-diphosphate kinase: ndk.

Guanine ribonucleotide biosynthesis, IMP => GDP,GTP (module M00050, complete in this genome):
1. IMP <=> Xanthosine 5'-phosphate. IMP + NAD+ + H2O <=> Xanthosine 5'-phosphate + NADH + H+ (R01130, EC 1.1.1.205). Catalysed by IMP dehydrogenase: guaB (NTHIC486_00771).
2. Xanthosine 5'-phosphate <=> GMP. ATP + Xanthosine 5'-phosphate + Ammonia <=> AMP + Diphosphate + GMP (R01230, EC 6.3.5.2). Catalysed by GMP synthase (glutamine-hydrolysing): guaA (NTHIC486_00770). Alternatively: ATP + Xanthosine 5'-phosphate + L-Glutamine + H2O <=> AMP + Diphosphate + GMP + L-Glutamate (R01231, EC 6.3.5.2). Catalysed by GMP synthase (glutamine-hydrolysing): guaA.
3. GMP <=> GDP. ATP + GMP <=> ADP + GDP (R00332, EC 2.7.4.8). Catalysed by guanylate kinase: gmk (NTHIC486_01044).
4. GDP <=> GTP. ATP + GDP <=> ADP + GTP (R00330, EC 2.7.4.6). Catalysed by nucleoside-diphosphate kinase: ndk.

Pyrimidine ribonucleotide biosynthesis, UMP => UDP/UTP,CDP/CTP (module M00052, complete in this genome):
1. UMP <=> UDP. ATP + UMP <=> ADP + UDP (R00158, EC 2.7.4.22). Catalysed by uridylate kinase: pyrH (NTHIC486_01728).
2. UDP <=> UTP. ATP + UDP <=> ADP + UTP (R00156, EC 2.7.4.6). Catalysed by nucleoside-diphosphate kinase: ndk.
3. UTP <=> CTP. ATP + UTP + Ammonia <=> ADP + Orthophosphate + CTP (R00571, EC 6.3.4.2). Catalysed by CTP synthase: pyrG (NTHIC486_01717). Alternatively: ATP + UTP + L-Glutamine + H2O <=> ADP + Orthophosphate + CTP + L-Glutamate (R00573, EC 6.3.4.2). Catalysed by CTP synthase: pyrG.
4. CTP <=> CDP. ATP + CDP <=> ADP + CTP (R00570, EC 2.7.4.6). Catalysed by nucleoside-diphosphate kinase: ndk.

ADP-LDmanHep biosynthesis, sedoheptulose-7P => ADP-LDmanHep (module M00064, complete in this genome):
1. Sedoheptulose 7-phosphate <=> D-glycero-beta-D-manno-Heptose 7-phosphate (R05645, EC 5.3.1.28). Catalysed by D-sedoheptulose 7-phosphate isomerase: gmhA (NTHIC486_01563).
2. D-glycero-beta-D-manno-Heptose 7-phosphate <=> D-glycero-beta-D-manno-Heptose 1,7-bisphosphate. ATP + D-glycero-beta-D-manno-Heptose 7-phosphate <=> ADP + D-glycero-beta-D-manno-Heptose 1,7-bisphosphate (R05646, EC 2.7.1.167). Catalysed by D-beta-D-heptose 7-phosphate kinase / D-beta-D-heptose 1-phosphate adenosyltransferase: hldE (NTHIC486_01179).
3. D-glycero-beta-D-manno-Heptose 1,7-bisphosphate <=> D-glycero-beta-D-manno-Heptose 1-phosphate. D-glycero-beta-D-manno-Heptose 1,7-bisphosphate + H2O <=> D-glycero-beta-D-manno-Heptose 1-phosphate + Orthophosphate (R05647, EC 3.1.3.82). Catalysed by D-glycero-D-manno-heptose 1,7-bisphosphate phosphatase: gmhB (NTHIC486_00804).
4. D-glycero-beta-D-manno-Heptose 1-phosphate <=> ADP-D-glycero-beta-D-manno-heptose. ATP + D-glycero-beta-D-manno-Heptose 1-phosphate <=> Diphosphate + ADP-D-glycero-beta-D-manno-heptose (R05644, EC 2.7.7.70). Catalysed by D-beta-D-heptose 7-phosphate kinase / D-beta-D-heptose 1-phosphate adenosyltransferase: hldE.
5. ADP-D-glycero-beta-D-manno-heptose <=> ADP-L-glycero-beta-D-manno-heptose (R05176, EC 5.1.3.20). Catalysed by ADP-L-glycero-D-manno-heptose 6-epimerase: hldD (NTHIC486_01626).

Citrate cycle, second carbon oxidation, 2-oxoglutarate => oxaloacetate (module M00011, complete in this genome):
1. 2-Oxoglutarate + Enzyme N6-(lipoyl)lysine => [Dihydrolipoyllysine-residue succinyltransferase] S-succinyldihydrolipoyllysine. 2-Oxoglutarate + Thiamin diphosphate <=> 3-Carboxy-1-hydroxypropyl-ThPP + CO2 (R00621, EC 1.2.4.2). Catalysed by 2-oxoglutarate dehydrogenase E1 component: sucA (NTHIC486_01453). Then: 3-Carboxy-1-hydroxypropyl-ThPP + Enzyme N6-(lipoyl)lysine <=> [Dihydrolipoyllysine-residue succinyltransferase] S-succinyldihydrolipoyllysine + Thiamin diphosphate (R03316, EC 1.2.4.2). Catalysed by 2-oxoglutarate dehydrogenase E1 component: sucA. Alternatively: 2-Oxoglutarate + Enzyme N6-(lipoyl)lysine <=> [Dihydrolipoyllysine-residue succinyltransferase] S-succinyldihydrolipoyllysine + CO2 (R01700, EC 1.2.4.2). Catalysed by 2-oxoglutarate dehydrogenase E1 component: sucA.
2. [Dihydrolipoyllysine-residue succinyltransferase] S-succinyldihydrolipoyllysine => Succinyl-CoA + Enzyme N6-(dihydrolipoyl)lysine. Succinyl-CoA + Enzyme N6-(dihydrolipoyl)lysine <=> CoA + [Dihydrolipoyllysine-residue succinyltransferase] S-succinyldihydrolipoyllysine (R02570, EC 2.3.1.61). Catalysed by 2-oxoglutarate dehydrogenase E2 component (dihydrolipoamide succinyltransferase): sucB (NTHIC486_01452).
3. Enzyme N6-(dihydrolipoyl)lysine <=> Enzyme N6-(lipoyl)lysine. Enzyme N6-(dihydrolipoyl)lysine + NAD+ <=> Enzyme N6-(lipoyl)lysine + NADH + H+ (R07618, EC 1.8.1.4). Catalysed by dihydrolipoyl dehydrogenase: lpdA (NTHIC486_01426).
4. Succinyl-CoA <=> Succinate. ATP + Succinate + CoA <=> ADP + Orthophosphate + Succinyl-CoA (R00405, EC 6.2.1.5). Catalysed by succinyl-CoA synthetase alpha subunit: sucD (NTHIC486_01548); succinyl-CoA synthetase beta subunit: sucC (NTHIC486_01549).
5. Succinate <=> Fumarate. Quinone + Succinate <=> Hydroquinone + Fumarate (R02164, EC 1.3.5.1). Catalysed by succinate dehydrogenase flavoprotein subunit: frdA (NTHIC486_00139); succinate dehydrogenase iron-sulfur subunit: frdB (NTHIC486_00140); succinate dehydrogenase subunit C: frdC (NTHIC486_00141); succinate dehydrogenase subunit D: frdD (NTHIC486_00142).
6. Fumarate <=> (S)-Malate. (S)-Malate <=> Fumarate + H2O (R01082, EC 4.2.1.2). Catalysed by fumarate hydratase, class II: fumC (NTHIC486_01305).
7. (S)-Malate <=> Oxaloacetate. (S)-Malate + NAD+ <=> Oxaloacetate + NADH + H+ (R00342, EC 1.1.1.37). Catalysed by malate dehydrogenase: mdh (NTHIC486_01535).

Coenzyme A biosynthesis, pantothenate => CoA (module M00120, complete in this genome):
1. Pantothenate <=> D-4'-Phosphopantothenate. ATP + Pantothenate <=> ADP + D-4'-Phosphopantothenate (R03018, EC 2.7.1.33). Catalysed by type I pantothenate kinase: coaA (NTHIC486_00374).
2. D-4'-Phosphopantothenate <=> (R)-4'-Phosphopantothenoyl-L-cysteine. CTP + D-4'-Phosphopantothenate + L-Cysteine <=> CMP + Diphosphate + (R)-4'-Phosphopantothenoyl-L-cysteine (R04231, EC 6.3.2.5). Catalysed by phosphopantothenoylcysteine decarboxylase / phosphopantothenate---cysteine ligase: coaBC (NTHIC486_00020).
3. (R)-4'-Phosphopantothenoyl-L-cysteine <=> Pantetheine 4'-phosphate. (R)-4'-Phosphopantothenoyl-L-cysteine <=> Pantetheine 4'-phosphate + CO2 (R03269, EC 4.1.1.36). Catalysed by phosphopantothenoylcysteine decarboxylase / phosphopantothenate---cysteine ligase: coaBC.
4. Pantetheine 4'-phosphate <=> Dephospho-CoA. ATP + Pantetheine 4'-phosphate <=> Diphosphate + Dephospho-CoA (R03035, EC 2.7.7.3). Catalysed by pantetheine-phosphate adenylyltransferase: coaD (NTHIC486_00345).
5. Dephospho-CoA <=> CoA. ATP + Dephospho-CoA <=> ADP + CoA (R00130, EC 2.7.1.24). Catalysed by dephospho-CoA kinase: coaE (NTHIC486_00091).

Biotin biosynthesis, pimeloyl-ACP/CoA => biotin (module M00123, complete in this genome):
1. Pimeloyl-[acyl-carrier protein] <=> 8-Amino-7-oxononanoate. Pimeloyl-[acyl-carrier protein] + L-Alanine <=> 8-Amino-7-oxononanoate + Acyl-carrier protein + CO2 (R10124, EC 2.3.1.47). Catalysed by 8-amino-7-oxononanoate synthase: bioF (NTHIC486_01154).
2. New starting compound: Pimeloyl-CoA <=> 8-Amino-7-oxononanoate. Pimeloyl-CoA + L-Alanine <=> 8-Amino-7-oxononanoate + CoA + CO2 (R03210, EC 2.3.1.47). Catalysed by 8-amino-7-oxononanoate synthase: bioF.
3. 8-Amino-7-oxononanoate <=> 7,8-Diaminononanoate. S-Adenosyl-L-methionine + 8-Amino-7-oxononanoate <=> S-Adenosyl-4-methylthio-2-oxobutanoate + 7,8-Diaminononanoate (R03231, EC 2.6.1.62). Catalysed by adenosylmethionine---8-amino-7-oxononanoate aminotransferase: bioA (NTHIC486_01153).
4. 7,8-Diaminononanoate <=> Dethiobiotin. ATP + 7,8-Diaminononanoate + CO2 <=> ADP + Orthophosphate + Dethiobiotin (R03182, EC 6.3.3.3). Catalysed by dethiobiotin synthetase: bioD1_1 (NTHIC486_01157), bioD1_2 (NTHIC486_01263).
5. Dethiobiotin <=> Biotin. Dethiobiotin + Sulfur donor + 2 S-Adenosyl-L-methionine + 2 e- + 2 H+ <=> Biotin + 2 L-Methionine + 2 5'-Deoxyadenosine (R01078, EC 2.8.1.6). Catalysed by biotin synthase: bioB (NTHIC486_01757).

Molybdenum cofactor biosynthesis, GTP => molybdenum cofactor (module M00880, complete in this genome):
1. GTP <=> (8S)-3',8-Cyclo-7,8-dihydroguanosine 5'-triphosphate. GTP + S-Adenosyl-L-methionine + Reduced acceptor <=> (8S)-3',8-Cyclo-7,8-dihydroguanosine 5'-triphosphate + 5'-Deoxyadenosine + L-Methionine + Acceptor (R09394, EC 4.1.99.22). Catalysed by GTP 3',8-cyclase: moaA (NTHIC486_01465).
2. (8S)-3',8-Cyclo-7,8-dihydroguanosine 5'-triphosphate <=> Precursor Z. (8S)-3',8-Cyclo-7,8-dihydroguanosine 5'-triphosphate + H2O <=> Precursor Z + Diphosphate (R11372, EC 4.6.1.17). Catalysed by cyclic pyranopterin monophosphate synthase: moaC (NTHIC486_01464).
3. Precursor Z <=> Molybdopterin. Precursor Z + 2 Thiocarboxy-[sulfur-carrier protein] <=> Molybdopterin + 2 Sulfur-carrier protein (R09395, EC 2.8.1.12). Catalysed by molybdopterin synthase catalytic subunit: moaE (NTHIC486_01462).
4. Molybdopterin <=> Adenylated molybdopterin. ATP + Molybdopterin <=> Diphosphate + Adenylated molybdopterin (R09726, EC 2.7.7.75). Catalysed by molybdopterin adenylyltransferase: mog (NTHIC486_00649).
5. Adenylated molybdopterin <=> Molybdoenzyme molybdenum cofactor. Adenylated molybdopterin + Molybdate <=> Molybdoenzyme molybdenum cofactor + AMP + H2O (R09735, EC 2.10.1.1). Catalysed by molybdopterin molybdotransferase: moeA (NTHIC486_01260).

Adenine ribonucleotide biosynthesis, IMP => ADP,ATP (module M00049, complete in this genome):
1. IMP <=> N6-(1,2-Dicarboxyethyl)-AMP. GTP + IMP + L-Aspartate <=> GDP + Orthophosphate + N6-(1,2-Dicarboxyethyl)-AMP (R01135, EC 6.3.4.4). Catalysed by adenylosuccinate synthase: purA (NTHIC486_01511).
2. N6-(1,2-Dicarboxyethyl)-AMP <=> AMP. N6-(1,2-Dicarboxyethyl)-AMP <=> Fumarate + AMP (R01083, EC 4.3.2.2). Catalysed by adenylosuccinate lyase: purB.
3. AMP <=> ADP. ATP + AMP <=> 2 ADP (R00127, EC 2.7.4.3). Catalysed by adenylate kinase: adk (NTHIC486_00636).
4. ADP <=> ATP. ATP + NDP <=> ADP + Nucleoside triphosphate (R00331, EC 2.7.4.6). Catalysed by nucleoside-diphosphate kinase: ndk.

CMP-KDO biosynthesis, ribulose-5P => CMP-KDO (module M00063, complete in this genome):
1. D-Ribulose 5-phosphate <=> D-Arabinose 5-phosphate. D-Arabinose 5-phosphate <=> D-Ribulose 5-phosphate (R01530, EC 5.3.1.13). Catalysed by arabinose-5-phosphate isomerase: kpsF (NTHIC486_01467).
2. D-Arabinose 5-phosphate <=> 3-Deoxy-D-manno-octulosonate 8-phosphate. 3-Deoxy-D-manno-octulosonate 8-phosphate + Orthophosphate <=> Phosphoenolpyruvate + D-Arabinose 5-phosphate + H2O (R03254, EC 2.5.1.55). Catalysed by 2-dehydro-3-deoxyphosphooctonate aldolase (KDO 8-P synthase): kdsA (NTHIC486_01150).
3. 3-Deoxy-D-manno-octulosonate 8-phosphate <=> 3-Deoxy-D-manno-octulosonate. 3-Deoxy-D-manno-octulosonate 8-phosphate + H2O <=> 3-Deoxy-D-manno-octulosonate + Orthophosphate (R03350, EC 3.1.3.45). Catalysed by 3-deoxy-D-manno-octulosonate 8-phosphate phosphatase (KDO 8-P phosphatase): NTHIC486_01468.
4. 3-Deoxy-D-manno-octulosonate <=> CMP-3-deoxy-D-manno-octulosonate. CTP + 3-Deoxy-D-manno-octulosonate <=> Diphosphate + CMP-3-deoxy-D-manno-octulosonate (R03351, EC 2.7.7.38). Catalysed by 3-deoxy-manno-octulosonate cytidylyltransferase (CMP-KDO synthetase): kdsB (NTHIC486_00984).

Galactose degradation, Leloir pathway, galactose => alpha-D-glucose-1P (module M00632, complete in this genome):
1. D-Galactose <=> alpha-D-Galactose (R10619, EC 5.1.3.3). Catalysed by aldose 1-epimerase: galM (NTHIC486_00156).
2. alpha-D-Galactose <=> alpha-D-Galactose 1-phosphate. ATP + alpha-D-Galactose <=> ADP + alpha-D-Galactose 1-phosphate (R01092, EC 2.7.1.6). Catalysed by galactokinase: galK (NTHIC486_00155).
3. alpha-D-Galactose 1-phosphate + UDP-glucose <=> UDP-alpha-D-galactose + D-Glucose 1-phosphate. UDP-glucose + alpha-D-Galactose 1-phosphate <=> D-Glucose 1-phosphate + UDP-alpha-D-galactose (R00955, EC 2.7.7.12). Catalysed by UDPglucose--hexose-1-phosphate uridylyltransferase: galT (NTHIC486_00154).
4. UDP-alpha-D-galactose <=> UDP-glucose. UDP-glucose <=> UDP-alpha-D-galactose (R00291, EC 5.1.3.2). Catalysed by UDP-glucose 4-epimerase: galE (NTHIC486_00634).

Leucine biosynthesis, 2-oxoisovalerate => 2-oxoisocaproate (module M00432, complete in this genome):
1. 3-Methyl-2-oxobutanoic acid + Acetyl-CoA <=> alpha-Isopropylmalate. alpha-Isopropylmalate + CoA <=> Acetyl-CoA + 3-Methyl-2-oxobutanoic acid + H2O (R01213, EC 2.3.3.13). Catalysed by 2-isopropylmalate synthase: leuA (NTHIC486_01781).
2. alpha-Isopropylmalate => (2R,3S)-3-Isopropylmalate. alpha-Isopropylmalate <=> 2-Isopropylmaleate + H2O (R03968, EC 4.2.1.33). Catalysed by 3-isopropylmalate/(R)-2-methylmalate dehydratase large subunit: leuC (NTHIC486_01779); 3-isopropylmalate/(R)-2-methylmalate dehydratase small subunit: leuD1 (NTHIC486_01778). Then: (2R,3S)-3-Isopropylmalate <=> 2-Isopropylmaleate + H2O (R04001, EC 4.2.1.33). Catalysed by 3-isopropylmalate/(R)-2-methylmalate dehydratase large subunit: leuC; 3-isopropylmalate/(R)-2-methylmalate dehydratase small subunit: leuD1.
3. (2R,3S)-3-Isopropylmalate <=> 4-Methyl-2-oxopentanoate. (2R,3S)-3-Isopropylmalate + NAD+ <=> (2S)-2-Isopropyl-3-oxosuccinate + NADH + H+ (R04426, EC 1.1.1.85). Catalysed by 3-isopropylmalate dehydrogenase: leuB (NTHIC486_01780). Then: 4-Methyl-2-oxopentanoate + CO2 <=> (2S)-2-Isopropyl-3-oxosuccinate (R01652). Non-enzymatic.

Fatty acid biosynthesis, initiation (module M00082, complete in this genome):
1. Acetyl-CoA <=> Malonyl-CoA. ATP + Acetyl-CoA + HCO3- <=> ADP + Orthophosphate + Malonyl-CoA (R00742, EC 6.4.1.2). Catalysed by acetyl-CoA carboxylase, biotin carboxylase subunit: accC (NTHIC486_00002); acetyl-CoA carboxylase carboxyl transferase subunit alpha: accA (NTHIC486_00580); acetyl-CoA carboxylase carboxyl transferase subunit beta: accD (NTHIC486_01399); acetyl-CoA carboxylase biotin carboxyl carrier protein: accB (NTHIC486_00003).
2. Malonyl-CoA <=> Malonyl-[acyl-carrier protein]. Malonyl-CoA + Acyl-carrier protein <=> CoA + Malonyl-[acyl-carrier protein] (R01626, EC 2.3.1.39). Catalysed by [acyl-carrier-protein] S-malonyltransferase: fabD (NTHIC486_00875).
3. From the substrate of step 1: Acetyl-CoA <=> Acetyl-[acyl-carrier protein]. Reaction R01624. No gene is listed for this step.
4. Acetyl-[acyl-carrier protein] + Malonyl-[acyl-carrier protein] <=> Acetoacetyl-[acp]. Reaction R04355 (fabB), as in step 1 of module M00083.
* Alternative to steps 3-4: Acetyl-CoA + Malonyl-[acyl-carrier protein] <=> Acetoacetyl-[acp]. Acetyl-CoA + Malonyl-[acyl-carrier protein] <=> Acetoacetyl-[acp] + CoA + CO2 (R10707, EC 2.3.1.180). Catalysed by 3-oxoacyl-[acyl-carrier-protein] synthase III: fabH (NTHIC486_00874).

Glycogen biosynthesis, glucose-1P => glycogen/starch (module M00854, complete in this genome):
1. D-Glucose 1-phosphate <=> UDP-glucose. UTP + D-Glucose 1-phosphate <=> Diphosphate + UDP-glucose (R00289, EC 2.7.7.9). Catalysed by UTP--glucose-1-phosphate uridylyltransferase: galU (NTHIC486_00162).
2. UDP-glucose <=> Amylose. Reaction R00292. No gene is listed for this step.
3. From the substrate of step 1: D-Glucose 1-phosphate <=> ADP-glucose. ATP + D-Glucose 1-phosphate <=> Diphosphate + ADP-glucose (R00948, EC 2.7.7.27). Catalysed by glucose-1-phosphate adenylyltransferase: glgC (NTHIC486_01348).
4. ADP-glucose <=> Amylose. ADP-glucose + Amylose <=> ADP + Amylose (R02421, EC 2.4.1.21). Catalysed by starch synthase: glgA (NTHIC486_01347).
5. Amylose <=> Starch (R02110, EC 2.4.1.18). Catalysed by 1,4-alpha-glucan branching enzyme: glgB (NTHIC486_01351).

Lipoic acid biosynthesis, plants and bacteria, octanoyl-ACP => dihydrolipoyl-E2/H (module M00881, complete in this genome):
1. Octanoyl-[acp] <=> [Lipoyl-carrier protein E2]-N6-octanoyl-L-lysine. Octanoyl-[acp] + Lipoyl-carrier protein E2 <=> [Lipoyl-carrier protein E2]-N6-octanoyl-L-lysine + Acyl-carrier protein (R12427, EC 2.3.1.181). Catalysed by lipoyl(octanoyl) transferase: lipB (NTHIC486_01016).
2. [Lipoyl-carrier protein E2]-N6-octanoyl-L-lysine <=> Enzyme N6-(dihydrolipoyl)lysine. [Lipoyl-carrier protein E2]-N6-octanoyl-L-lysine + [Fe-S] cluster scaffold protein carrying a [4Fe-4S]2+ cluster + 2 S-Adenosyl-L-methionine + 2 Reduced [2Fe-2S] ferredoxin + 8 H+ <=> Enzyme N6-(dihydrolipoyl)lysine + [Fe-S] cluster scaffold protein + 2 Hydrogen sulfide + 4 Fe2+ + 2 L-Methionine + 2 5'-Deoxyadenosine + 2 Oxidized [2Fe-2S] ferredoxin (R12423, EC 2.8.1.8). Catalysed by lipoyl synthase: lipA (NTHIC486_01017).
3. From the substrate of step 1: Octanoyl-[acp] <=> [Glycine cleavage system H]-N6-octanoyl-L-lysine. Octanoyl-[acp] + Glycine cleavage system H <=> [Glycine cleavage system H]-N6-octanoyl-L-lysine + Acyl-carrier protein (R12428, EC 2.3.1.181). Catalysed by lipoyl(octanoyl) transferase: lipB.
4. [Glycine cleavage system H]-N6-octanoyl-L-lysine <=> Dihydrolipoylprotein. [Glycine cleavage system H]-N6-octanoyl-L-lysine + [Fe-S] cluster scaffold protein carrying a [4Fe-4S]2+ cluster + 2 S-Adenosyl-L-methionine + 2 Reduced [2Fe-2S] ferredoxin + 8 H+ <=> Dihydrolipoylprotein + [Fe-S] cluster scaffold protein + 2 Hydrogen sulfide + 4 Fe2+ + 2 L-Methionine + 2 5'-Deoxyadenosine + 2 Oxidized [2Fe-2S] ferredoxin (R12424, EC 2.8.1.8). Catalysed by lipoyl synthase: lipA.

Thiamine salvage pathway, HMP/HET => TMP (module M00899, complete in this genome):
1. 5-(2-Hydroxyethyl)-4-methylthiazole <=> 4-Methyl-5-(2-phosphooxyethyl)thiazole. ATP + 5-(2-Hydroxyethyl)-4-methylthiazole <=> ADP + 4-Methyl-5-(2-phosphooxyethyl)thiazole (R04448, EC 2.7.1.50). Catalysed by hydroxyethylthiazole kinase: thiM (NTHIC486_00571).
2. New starting compound: 4-Amino-5-hydroxymethyl-2-methylpyrimidine <=> 4-Amino-2-methyl-5-(phosphooxymethyl)pyrimidine. ATP + 4-Amino-5-hydroxymethyl-2-methylpyrimidine <=> ADP + 4-Amino-2-methyl-5-(phosphooxymethyl)pyrimidine (R03471, EC 2.7.1.49). Catalysed by hydroxymethylpyrimidine/phosphomethylpyrimidine kinase: thiD (NTHIC486_00570).
3. 4-Amino-2-methyl-5-(phosphooxymethyl)pyrimidine <=> 4-Amino-5-hydroxymethyl-2-methylpyrimidine diphosphate. ATP + 4-Amino-2-methyl-5-(phosphooxymethyl)pyrimidine <=> ADP + 4-Amino-5-hydroxymethyl-2-methylpyrimidine diphosphate (R04509, EC 2.7.4.7). Catalysed by hydroxymethylpyrimidine/phosphomethylpyrimidine kinase: thiD.
4. 4-Amino-5-hydroxymethyl-2-methylpyrimidine diphosphate + 4-Methyl-5-(2-phosphooxyethyl)thiazole <=> Thiamin monophosphate. 4-Amino-5-hydroxymethyl-2-methylpyrimidine diphosphate + 4-Methyl-5-(2-phosphooxyethyl)thiazole <=> Diphosphate + Thiamin monophosphate (R03223, EC 2.5.1.3). Catalysed by thiamine-phosphate pyrophosphorylase: thiE (NTHIC486_00569).

Serine biosynthesis, glycerate-3P => serine (module M00020, complete in this genome):
1. 3-Phospho-D-glycerate <=> 3-Phosphonooxypyruvate. 3-Phospho-D-glycerate + NAD+ <=> 3-Phosphonooxypyruvate + NADH + H+ (R01513, EC 1.1.1.95). Catalysed by D-3-phosphoglycerate dehydrogenase / 2-oxoglutarate reductase: serA (NTHIC486_00522).
2. 3-Phosphonooxypyruvate <=> O-Phospho-L-serine. O-Phospho-L-serine + 2-Oxoglutarate <=> 3-Phosphonooxypyruvate + L-Glutamate (R04173, EC 2.6.1.52). Catalysed by phosphoserine aminotransferase: serC (NTHIC486_01576).
3. O-Phospho-L-serine <=> L-Serine. O-Phospho-L-serine + H2O <=> L-Serine + Orthophosphate (R00582, EC 3.1.3.3). Catalysed by phosphoserine phosphatase: serB (NTHIC486_01755).

Proline biosynthesis, glutamate => proline (module M00015, complete in this genome):
1. L-Glutamate <=> L-Glutamyl 5-phosphate. ATP + L-Glutamate <=> ADP + L-Glutamyl 5-phosphate (R00239, EC 2.7.2.11). Catalysed by glutamate 5-kinase: proB (NTHIC486_00081).
